AGORA2 Streptococcus agalactiae CCUG 37430: Propanoate metabolism
Organism: Streptococcus agalactiae CCUG 37430
10 reactions and 18 genes.

1. 2-Hydroxybutyrate:NAD+ Oxidoreductase, EC 1.1.1.27
   2-Hydroxybutyrate + NAD+ ⇌ 2-Oxobutanoate + H+ + NADH  (cytosol)
   Genes: WP_000197060.1 or QOR44_RS04470 [WP_000127487.1] or SAG0058_RS114100 or SAG0058_RS112140

2. 2-Oxobutanoate formate lyase, EC 2.3.1.54
   2-Oxobutanoate + CoA → Formate + Propanoyl-CoA  (cytosol)
   Genes: SAG0058_RS119695 or SAG0058_RS118040

3. Propanoyl-CoA:acetyl-CoA C-acyltransferase
   choloyl-CoA(4-) + Propanoyl-CoA ⇌ 3alpha,7alpha,12alpha-trihydroxy-24-oxo-5beta-cholestan-26-oyl-CoA(4-) + CoA  (cytosol)
   Genes: WP_000136507.1

4. Phosphate acetyltransferase, EC 2.3.1.8
   phosphate + Propanoyl-CoA → CoA + Propanoyl phosphate  (cytosol)
   Genes: WP_032455382.1 or SAG0058_RS111425

5. Propionate kinase, EC 2.7.2.1
   ADP + Propanoyl phosphate ⇌ ATP + Propionate  (cytosol)
   Genes: WP_000047534.1 or SAG0058_RS114460

6. S 2 Methyl 3 oxopropanoyl CoA pyruvate carboxyltransferase
   (S)-methylmalonyl-CoA(5-) + Pyruvate ⇌ Oxaloacetate + Propanoyl-CoA  (cytosol)
   Genes: SAG0058_RS111640 or WP_001016473.1

7. Malonyl CoA pyruvate carboxytransferase
   Malonyl-CoA + Pyruvate ⇌ Acetyl-CoA + Oxaloacetate  (cytosol)
   Genes: WP_001016473.1 or SAG0058_RS111640

8. Acetoacetyl Coenzyme A:Acetate Coa-Transferase, EC 6.2.1.16
   Acetoacetate + ATP + CoA → Acetoacetyl-CoA + AMP + Diphosphate  (cytosol)
   Genes: (SAG0058_RS114950 or QOR44_RS02590 [WP_000894050.1]) and unknown gene

9. ATP:branched-chain-fatty-acid 1-phosphotransferase
   ATP + H+ + Isobutyrate, 2-Methylpropanoate ⇌ 2-Methylpropanoyl phosphate + ADP  (cytosol)
   Genes: QOR44_RS01920 [WP_000869695.1]

10. 3-Oxopropanoate:NADP+ oxidoreductase (decarboxylating, CoA-acetylating)
   CoA + 3-oxopropanoate + NADP+ ⇌ H+ + Malonyl-CoA + NADPH  (cytosol)
   Genes: WP_000542446.1 or SAG0058_RS111605